# Biosynthesis of nucleotide sugars - Aristaeella lactis
KEGG pathway alac01250
Organism: Aristaeella lactis (Prokaryotes > Bacteria > Clostridia > Aristaeella)
Derived from the reference map by orthology, which does not show that the pathway is active here.
Only part of this genome's gene assignments is listed here.
Class: Pathway map

## dTDP-L-Rha biosynthesis, Glc-1P => dTDP-L-Rha (module M00793, complete in this genome)
1) D-Glucose 1-phosphate => dTDP-glucose. dTTP + D-Glucose 1-phosphate <=> Diphosphate + dTDP-glucose (R02328, EC 2.7.7.24). Catalysed by glucose-1-phosphate thymidylyltransferase: rfbA (JYE50_12460).
2) dTDP-glucose => dTDP-4-oxo-6-deoxy-D-glucose. dTDP-glucose <=> dTDP-4-oxo-6-deoxy-D-glucose + H2O (R06513, EC 4.2.1.46). Catalysed by dTDP-glucose 4,6-dehydratase: rfbB (JYE50_12470).
3) dTDP-4-oxo-6-deoxy-D-glucose <=> dTDP-4-dehydro-beta-L-rhamnose (R06514, EC 5.1.3.13). Catalysed by dTDP-4-dehydrorhamnose 3,5-epimerase: JYE50_06415, rfbC (JYE50_12465).
4) dTDP-4-dehydro-beta-L-rhamnose => dTDP-L-rhamnose. dTDP-L-rhamnose + NADP+ <=> dTDP-4-dehydro-beta-L-rhamnose + NADPH + H+ (R02777, EC 1.1.1.133). Catalysed by dTDP-4-dehydrorhamnose reductase: rfbD (JYE50_12615).

## UDP-Galf biosynthesis, UDP-Glc => UDP-Galf (module M01004, complete in this genome)
1) UDP-glucose <=> UDP-alpha-D-galactose (R00291, EC 5.1.3.2). Catalysed by UDP-glucose 4-epimerase: galE (JYE50_04930).
2) UDP-alpha-D-galactose <=> UDP-alpha-D-galactofuranose (R00505, EC 5.4.99.9). Catalysed by UDP-galactopyranose mutase: glf (JYE50_12380).

## UDP-MurNAc biosynthesis, Fru-6P => UDP-MurNAc (module M00995, partly present)
1) D-Fructose 6-phosphate => D-Glucosamine 6-phosphate. L-Glutamine + D-Fructose 6-phosphate <=> L-Glutamate + D-Glucosamine 6-phosphate (R00768, EC 2.6.1.16). Catalysed by glutamine---fructose-6-phosphate transaminase (isomerizing): glmS (JYE50_14990).
2) D-Glucosamine 6-phosphate => alpha-D-Glucosamine 1-phosphate. Reaction R02060.
3) alpha-D-Glucosamine 1-phosphate => N-Acetyl-alpha-D-glucosamine 1-phosphate. Reaction R05332.
4) N-Acetyl-alpha-D-glucosamine 1-phosphate => UDP-N-acetyl-alpha-D-glucosamine. Reaction R00416.
5) UDP-N-acetyl-alpha-D-glucosamine => UDP-N-acetyl-3-(1-carboxyvinyl)-D-glucosamine. Phosphoenolpyruvate + UDP-N-acetyl-alpha-D-glucosamine <=> UDP-N-acetyl-3-(1-carboxyvinyl)-D-glucosamine + Orthophosphate (R00660, EC 2.5.1.7). Catalysed by UDP-N-acetylglucosamine 1-carboxyvinyltransferase: JYE50_11300.
6) UDP-N-acetyl-3-(1-carboxyvinyl)-D-glucosamine => UDP-N-acetylmuramate. UDP-N-acetylmuramate + NAD+ <=> UDP-N-acetyl-3-(1-carboxyvinyl)-D-glucosamine + NADH + H+ (R03191, EC 1.3.1.98). Catalysed by UDP-N-acetylmuramate dehydrogenase: murB (JYE50_01645). Alternatively: UDP-N-acetylmuramate + NADP+ <=> UDP-N-acetyl-3-(1-carboxyvinyl)-D-glucosamine + NADPH + H+ (R03192, EC 1.3.1.98). Catalysed by UDP-N-acetylmuramate dehydrogenase: murB.

## UDP-Glc biosynthesis, Glc => UDP-Glc (module M00549, partly present)
1) alpha-D-Glucose => alpha-D-Glucose 6-phosphate. ATP + alpha-D-Glucose <=> ADP + alpha-D-Glucose 6-phosphate (R01786, EC 2.7.1.2). Catalysed by glucokinase: JYE50_04350, JYE50_11175.
2) alpha-D-Glucose 6-phosphate => D-Glucose 1-phosphate. D-Glucose 1-phosphate <=> alpha-D-Glucose 6-phosphate (R00959, EC 5.4.2.2). Catalysed by phosphoglucomutase: JYE50_02695, JYE50_04515.
3) D-Glucose 1-phosphate => UDP-glucose. Reaction R00289.

## Further reactions
- UDP-2-acetamido-2,6-dideoxy-beta-L-talose <=> UDP-N-acetyl-beta-L-fucosamine (R10676, EC 5.1.3.28). Catalysed by UDP-N-acetyl-L-fucosamine synthase: wecB (JYE50_05285).
- alpha-D-Galactose => alpha-D-Galactose 1-phosphate. ATP + alpha-D-Galactose <=> ADP + alpha-D-Galactose 1-phosphate (R01092, EC 2.7.1.6). Catalysed by galactokinase: JYE50_06165.
- UDP-N-acetyl-alpha-D-glucosamine <=> UDP-N-acetyl-D-mannosamine (R00420, EC 5.1.3.14). Catalysed by UDP-N-acetylglucosamine 2-epimerase (non-hydrolysing): wecB (JYE50_06100).
- alpha-D-Glucose 6-phosphate <=> D-Fructose 6-phosphate (R13199, EC 5.3.1.9). Catalysed by glucose-6-phosphate isomerase: JYE50_04725.
- UDP-L-arabinose <=> UDP-L-arabinofuranose (R09009, EC 5.4.99.9). Catalysed by UDP-galactopyranose mutase: glf.
- D-Fructose => D-Fructose 6-phosphate. ATP + D-Fructose <=> ADP + D-Fructose 6-phosphate (R00760, EC 2.7.1.4). Catalysed by fructokinase: JYE50_15315.

## Modules complete in this genome
- dTDP-L-Rha biosynthesis, Glc-1P => dTDP-L-Rha (M00793)
- UDP-Galf biosynthesis, UDP-Glc => UDP-Galf (M01004)
